EMBL GEMs Mycobacterium houstonense type strain ATCC 49403: Valine, leucine and isoleucine degradation
Organism: Mycobacterium houstonense type strain ATCC 49403
5 reactions and 4 genes.
The model file names no subsystems; reactions are grouped by the subsystem or pathway that their identifiers have in BiGG, VMH, KEGG or MetaCyc, so a group may be only a fragment of its pathway.

- H2O + 2-Methylprop-2-enoyl-CoA => (S)-3-Hydroxyisobutyryl-CoA in the cytosol. 3-hydroxyacyl-CoA dehydratase (3-hydroxyisobutyryl-CoA) (mitochondria) (EC 4.2.1.17), no gene assigned.
- H2O + Trans-2-Methylbut-2-enoyl-CoA <=> (S)-3-Hydroxy-2-methylbutyryl-CoA in the cytosol. 2 Methylprop 2 enoyl CoA  2 Methylbut 2 enoyl CoA (EC 4.2.1.17), encoded by WP_066896525.1 or WP_066901579.1.
- Nicotinamide adenine dinucleotide + (S)-3-Hydroxy-2-methylbutyryl-CoA <=> H+ + Nicotinamide adenine dinucleotide - reduced + 2-Methyl-3-acetoacetyl-CoA in the cytosol. 3 hydroxyacyl CoA dehydrogenase  2 Methylacetoacetyl CoA (EC 1.1.1.35), no gene assigned.
- Coenzyme A + 2-Methyl-3-acetoacetyl-CoA => Acetyl-CoA + Propanoyl-CoA in the cytosol. 2-Methylacetyl-CoA thiolase (EC 2.3.1.9), encoded by WP_066898951.1 or WP_066903035.1.
- (S)-3-Methyl-2-oxopentanoate + Coenzyme A + Nicotinamide adenine dinucleotide => CO2 + Nicotinamide adenine dinucleotide - reduced + 2-Methylbutanoyl-CoA in the cytosol. 2-oxoisovalerate dehydrogenase (acylating; 3-methyl-2-oxopentanoate) (EC 1.2.1.25), no gene assigned.